Lactobacillus casei strain N87 (Tjmoutinho/Lactobacillus): Geraniol degradation
Organism: Lacticaseibacillus casei
3 reactions and 1 gene.
The model file names no subsystems; reactions are grouped by the subsystem or pathway that their identifiers have in BiGG, VMH, KEGG or MetaCyc, so a group may be only a fragment of its pathway.

- H2O + NAD + Geranial ⇌ NADH + 2 H+ + Geranic acid in the cytosol. rxn07875 (EC 1.2.1.-, 1.2.1.86), encoded by 1582__SBML_DOT.SBML_DOT__peg_._360.
- H2O + NAD + (R)-(+)-Citronellal ⇌ NADH + 2 H+ + Citronellate in the cytosol. rxn07876 (EC 1.2.1.-), encoded by 1582__SBML_DOT.SBML_DOT__peg_._360.
- H2O + NAD + (S)-(-)-Citronellal ⇌ NADH + 2 H+ + Citronellate in the cytosol. rxn07885 (EC 1.2.1.-), encoded by 1582__SBML_DOT.SBML_DOT__peg_._360.